N-glycan biosynthesis in an organism or community that the file does not name
Subsystem of new_model_v3 (LewisLabUCSD/celegans_reconciliation), a genome-scale metabolic model of an organism or community that the file does not name. It holds 44 reactions and 27 genes.

1. mannosyl-oligosaccharide glucosidase, EC 3.2.1.106
   H2O + (alpha-D-Glucosyl)3-(alpha-D-mannosyl)8-beta-D-mannosyl-diacetylchitobiosyl-L-asparagine (protein) -> glc2Man9GlcNac2Asn + Beta-D-glucose  (mitochondrion)
   Genes: F13H10.4
   Note: proteins: MONOMER909-1970

2. mannosyl-oligosaccharide glucosidase, EC 3.2.1.106
   H2O + (alpha-D-Glucosyl)3-(alpha-D-mannosyl)8-beta-D-mannosyl-diacetylchitobiosyl-L-asparagine (protein) -> glc2Man9GlcNac2Asn + Beta-D-glucose  (nucleus)
   Genes: F13H10.4
   Note: proteins: MONOMER909-1970

3. RXN909_313_c, EC 2.4.1.143
   UDP-N-acetyl-D-glucosamine + MGn -> H+ + UDP + GnGn  (cytosol)
   Genes: C03E10.4
   Note: proteins: C03E10.4

4. chitobiosyldiphosphodolichol β-mannosyltransferase, EC 2.4.1.142
   GDP-D-mannose + N,N'-Diacetylchitobiosyldiphosphodolichol -> H+ + GDP + mannosyl-(N-acetylglucosaminyl)2-diphosphodolichol  (mitochondrion)
   Genes: T26A5.4
   Note: proteins: T26A5.4

5. GDP-Man:Man1GlcNAc2-PP-Dol α-1,3-mannosyltransferase, EC 2.4.1.132
   GDP-D-mannose + mannosyl-(N-acetylglucosaminyl)2-diphosphodolichol -> H+ + GDP + (mannosyl)2-(N-acetylglucosaminyl)2-diphosphodolichol  (mitochondrion)
   Genes: F09E5.2
   Note: proteins: F09E5.2

6. GDP-Man:Man2GlcNAc2-PP-Dol α-1,6-mannosyltransferase, EC 2.4.1.257
   GDP-D-mannose + (mannosyl)2-(N-acetylglucosaminyl)2-diphosphodolichol -> H+ + GDP + (mannosyl)3-(N-acetylglucosaminyl)2-diphosphodolichol  (mitochondrion)
   Genes: F09E5.2
   Note: proteins: F09E5.2

7. chitobiosyldiphosphodolichol β-mannosyltransferase, EC 2.4.1.142
   N,N-Diacetylchitobiosyldiphosphodolichol + GDP-D-mannose -> H+ + GDP + mannosyl-(N-acetylglucosaminyl)2-diphosphodolichol  (cytosol)
   Genes: T26A5.4
   Note: proteins: T26A5.4

8. GDP-Man:Man1GlcNAc2-PP-Dol α-1,3-mannosyltransferase, EC 2.4.1.132
   GDP-D-mannose + mannosyl-(N-acetylglucosaminyl)2-diphosphodolichol -> H+ + GDP + (mannosyl)2-(N-acetylglucosaminyl)2-diphosphodolichol  (cytosol)
   Genes: F09E5.2
   Note: proteins: F09E5.2

9. GDP-Man:Man2GlcNAc2-PP-Dol α-1,6-mannosyltransferase, EC 2.4.1.257
   GDP-D-mannose + (mannosyl)2-(N-acetylglucosaminyl)2-diphosphodolichol -> H+ + GDP + (mannosyl)3-(N-acetylglucosaminyl)2-diphosphodolichol  (cytosol)
   Genes: F09E5.2
   Note: proteins: F09E5.2

10. GDP-Man:Man3GlcNAc2-PP-Dol α-1,2-mannosyltransferase, EC 2.4.1.131
   GDP-D-mannose + (mannosyl)3-(N-acetylglucosaminyl)2-diphosphodolichol -> 2 H+ + 2 GDP + (mannosyl)5-(N-acetylglucosaminyl)2-diphosphodolichol  (cytosol)
   Genes: B0361.8
   Note: proteins: B0361.8

11. Dol-P-Man:Man5GlcNAc2                       -PP-Dol α-1,3-mannosyltransferase, EC 2.4.1.258
   Dolichyl phosphate D-mannose + (mannosyl)5-(N-acetylglucosaminyl)2-diphosphodolichol -> H+ + Dolichol phosphate + (mannosyl)6-(N-acetylglucosaminyl)2-diphosphodolichol  (cytosol)

12. dolichyl-phosphate β-glucosyltransferase, EC 2.4.1.117
   Dolichol phosphate + UDPglucose -> UDP + dolichyl -beta-D-glucosyl phosphate  (cytosol)
   Genes: H43I07.3
   Note: proteins: H43I07.3

13. RXN3O_413_c, EC 2.4.1.-
   Glc(2)Man(9)GlcNac(2)-PP-Dol + dolichyl -beta-D-glucosyl phosphate -> Dolichol phosphate + Glc(3)Man(9)GlcNAc(2)-PP-Dol  (cytosol)
   Genes: T24D1.4
   Note: proteins: T24D1.4

14. Dolichyl-diphosphooligosaccharide--protein glycosyltransferase, EC 2.4.99.18
   Glc(3)Man(9)GlcNAc(2)-PP-Dol + [protein]-L-asparagine <-> H+ + Dolichol phosphate + (alpha-D-Glucosyl)3-(alpha-D-mannosyl)8-beta-D-mannosyl-diacetylchitobiosyl-L-asparagine (protein)  (cytosol)
   Genes: (T12A2.2) or (T22D1.4 and T09A5.11 and F57B10.10 and ZK686.3)
   Note: proteins: T12A2.2, T22D1.4, T09A5.11, MONOMER909-2, ZK686.3

15. mannosyl-oligosaccharide glucosidase, EC 3.2.1.106
   H2O + (alpha-D-Glucosyl)3-(alpha-D-mannosyl)8-beta-D-mannosyl-diacetylchitobiosyl-L-asparagine (protein) -> D-Glucose + glc2Man9GlcNac2Asn  (cytosol)
   Genes: F13H10.4
   Note: proteins: MONOMER909-1970

16. RXN909_282_c, EC 3.2.1.84
   H2O + glc2Man9GlcNac2Asn -> D-Glucose + glc1Man9GlcNac2Asn  (cytosol)
   Genes: (F40F9.6) or (F52D1.1)
   Note: proteins: MONOMER909-1374, F52D1.1

17. RXN909_281_c, EC 3.2.1.84
   H2O + glc1Man9GlcNac2Asn -> D-Glucose + man9GlcNac2Asn  (cytosol)
   Genes: (F52D1.1) or (F40F9.6)
   Note: proteins: F52D1.1, MONOMER909-1374

18. RXN909_283_c, EC 3.2.1.113
   H2O + man9GlcNac2Asn -> D-Mannose + man8GlcNac2Asn  (cytosol)
   Genes: (T03G11.4) or (ZC410.3) or (D2030.1)
   Note: proteins: T03G11.4, ZC410.3, D2030.1

19. RXN909_284_c, EC 3.2.1.113
   H2O + man8GlcNac2Asn -> D-Mannose + man7GlcNac2Asn  (cytosol)
   Genes: (T03G11.4) or (ZC410.3) or (D2030.1)
   Note: proteins: T03G11.4, ZC410.3, D2030.1

20. RXN909_285_c, EC 3.2.1.113
   H2O + man7GlcNac2Asn -> D-Mannose + man6GlcNac2Asn  (cytosol)
   Genes: (T03G11.4) or (ZC410.3) or (D2030.1)
   Note: proteins: T03G11.4, ZC410.3, D2030.1

21. RXN909_286_c, EC 3.2.1.113
   H2O + man6GlcNac2Asn -> D-Mannose + man5  (cytosol)

22. mannosyl-oligosaccharide 1,3-1,6-α-mannosidase, EC 3.2.1.114
   2 H2O + man5 -> 2 D-Mannose + MM  (cytosol)
   Genes: F58H1.1
   Note: proteins: MONOMER909-1268

23. RXN909_291_c, EC 2.3.1.101
   UDP-N-acetyl-D-glucosamine + man5 -> H+ + UDP + man5Gn  (cytosol)
   Genes: (M01F1.1) or (F48E3.1) or (B0416.6)
   Note: proteins: M01F1.1, F48E3.1, B0416.6

24. RXN3O_412_c, EC 2.4.1.-
   Glc(1)Man(9)GlcNAc(2)-PP-Dol + dolichyl -beta-D-glucosyl phosphate -> Dolichol phosphate + Glc(2)Man(9)GlcNac(2)-PP-Dol  (cytosol)
   Genes: C08H9.3
   Note: proteins: MONOMER909-3448

25. Dol-P-Glc:Glc1Man9GlcNAc2-PP-Dol                        α-1,3-glucosyltransferase, EC 2.4.1.265
   glucosyl-(mannosyl)9-(N-acetylglucosaminyl)2-diphosphodolichol + dolichyl -beta-D-glucosyl phosphate -> H+ + Dolichol phosphate + (glucosyl)2(mannosyl)9-(N-acetylglucosaminyl)2-diphosphodolichol  (cytosol)

26. Dol-P-Glc:Glc2Man9GlcNAc2-PP-Dolα-1,2-glucosyltransferase, EC 2.4.1.256
   dolichyl -beta-D-glucosyl phosphate + (glucosyl)2(mannosyl)9-(N-acetylglucosaminyl)2-diphosphodolichol -> H+ + Dolichol phosphate + oligosaccharide-diphosphodolichol  (cytosol)

27. RXN3O_411_c, EC 2.4.1.-
   Man(9)GlcNAc(2)-PP-Dol + dolichyl -beta-D-glucosyl phosphate -> Dolichol phosphate + Glc(1)Man(9)GlcNAc(2)-PP-Dol  (cytosol)
   Genes: C08B11.8
   Note: proteins: C08B11.8

28. Dol-P-Glc:Man9GlcNAc2                       -PP-Dol α-1,3-glucosyltransferase, EC 2.4.1.267
   (mannosyl)9-(N-acetylglucosaminyl)2-diphosphodolichol + dolichyl -beta-D-glucosyl phosphate -> H+ + Dolichol phosphate + glucosyl-(mannosyl)9-(N-acetylglucosaminyl)2-diphosphodolichol  (cytosol)
   Genes: C08B11.8
   Note: proteins: C08B11.8

29. Dol-P-Man:Man6GlcNAc2                       -PP-Dol α-1,2-mannosyltransferase, EC 2.4.1.259
   Dolichyl phosphate D-mannose + (mannosyl)6-(N-acetylglucosaminyl)2-diphosphodolichol -> H+ + Dolichol phosphate + (mannosyl)7-(N-acetylglucosaminyl)2-diphosphodolichol  (cytosol)
   Genes: C14A4.3
   Note: proteins: C14A4.3

30. Dol-P-Man:Man7GlcNAc2                       -PP-Dol α-1,6-mannosyltransferase, EC 2.4.1.260
   Dolichyl phosphate D-mannose + (mannosyl)7-(N-acetylglucosaminyl)2-diphosphodolichol -> H+ + Dolichol phosphate + (mannosyl)8-(N-acetylglucosaminyl)2-diphosphodolichol  (cytosol)
   Genes: ZC513.5
   Note: proteins: ZC513.5

31. Dol-P-Man:Man8GlcNAc2                       -PP-Dol α-1,2-mannosyltransferase, EC 2.4.1.261
   Dolichyl phosphate D-mannose + (mannosyl)8-(N-acetylglucosaminyl)2-diphosphodolichol -> H+ + Dolichol phosphate + (mannosyl)9-(N-acetylglucosaminyl)2-diphosphodolichol  (cytosol)
   Genes: C14A4.3
   Note: proteins: C14A4.3

32. RXN909_341_c, EC 2.4.1.-
   GDP-D-mannose + mannosyl-(N-acetylglucosaminyl)2-diphosphodolichol -> GDP + Man(2)GlcNAc(2)-PP-Dol  (cytosol)

33. RXN3O_378_c, EC 2.4.1.-
   GDP-D-mannose + Man(2)GlcNAc(2)-PP-Dol -> GDP + Man(3)GlcNAc(2)-PP-Dol  (cytosol)
   Genes: F09E5.2
   Note: proteins: F09E5.2

34. RXN3O_379_c, EC 2.4.1.-
   GDP-D-mannose + Man(3)GlcNAc(2)-PP-Dol -> GDP + Man(4)GlcNAc(2)-PP-Dol  (cytosol)
   Genes: B0361.8
   Note: proteins: B0361.8

35. Glycolipid 2-α-mannosyltransferase, EC 2.4.1.131
   GDP-D-mannose + Man(4)GlcNAc(2)-PP-Dol -> GDP + Man(5)GlcNAc(2)-PP-Dol  (cytosol)
   Genes: B0361.8
   Note: proteins: B0361.8

36. RXN3O_291_c, EC 2.4.1.130
   Dolichyl phosphate D-mannose + Man(5)GlcNAc(2)-PP-Dol -> Dolichol phosphate + Man(6)GlcNAc(2)-PP-Dol  (cytosol)
   Genes: K09E4.2
   Note: proteins: K09E4.2

37. RXN3O_3_c, EC 2.4.1.130
   Dolichyl phosphate D-mannose + Man(6)GlcNAc(2)-PP-Dol -> Dolichol phosphate + Man(7)GlcNAc(2)-PP-Dol  (cytosol)
   Genes: C14A4.3
   Note: proteins: C14A4.3

38. RXN3O_11_c, EC 2.4.1.130
   Dolichyl phosphate D-mannose + Man(7)GlcNAc(2)-PP-Dol -> Dolichol phosphate + Man(8)GlcNAc(2)-PP-Dol  (cytosol)
   Genes: ZC513.5
   Note: proteins: ZC513.5

39. RXN3O_259_c, EC 2.4.1.130
   Dolichyl phosphate D-mannose + Man(8)GlcNAc(2)-PP-Dol -> Dolichol phosphate + Man(9)GlcNAc(2)-PP-Dol  (cytosol)
   Genes: C14A4.3
   Note: proteins: C14A4.3

40. RXN909_291_n, EC 2.3.1.101
   man5 + UDP-N-acetyl-D-glucosamine -> man5Gn + H+ + UDP  (nucleus)
   Genes: M01F1.1
   Note: proteins: M01F1.1

41. dolichyl-phosphate β-D-mannosyltransferase, EC 2.4.1.83
   GDP-D-mannose + Dolichol phosphate -> GDP + Dolichyl phosphate D-mannose  (nucleus)
   Genes: Y66H1A.2
   Note: proteins: Y66H1A.2

42. Glycolipid 3-α-mannosyltransferase, EC 2.4.1.132
   GDP-D-mannose + lipid-linked oligosaccharide -> Man(2)GlcNAc(2)-PP-Dol + lipid-linked -alpha(1 -3)-D-mannosyl-D-mannose-oligosaccharide  (mitochondrion)
   Genes: F09E5.2
   Note: proteins: F09E5.2

43. RXN3O_378_m, EC 2.4.1.-
   GDP-D-mannose + Man(2)GlcNAc(2)-PP-Dol -> GDP + Man(3)GlcNAc(2)-PP-Dol  (mitochondrion)
   Genes: F09E5.2
   Note: proteins: F09E5.2

44. Glycolipid 3-α-mannosyltransferase, EC 2.4.1.132
   GDP-D-mannose + lipid-linked oligosaccharide -> Man(2)GlcNAc(2)-PP-Dol + lipid-linked -alpha(1 -3)-D-mannosyl-D-mannose-oligosaccharide  (cytosol)
   Genes: F09E5.2
   Note: proteins: F09E5.2